tRNA metabolism in Saccharomyces cerevisiae S288C
Subsystem of Model Exported from COBRA Toolbox (hongzhonglu/yeast_GEM_multi_omics_analysis), a genome-scale metabolic model of Saccharomyces cerevisiae S288C. It holds 27 reactions and 27 genes.

reaction | equation | compartment | EC | gene rule | PMID
r_0209: arginyl-tRNA synthetase | ATP + L-arginine + tRNA(Arg) => AMP + Arg-tRNA(Arg) + diphosphate | cytoplasm | - | YDR341C | -
r_0212: Asparaginyl-tRNA synthetase | ATP + L-asparagine + tRNA(Asn) => AMP + Asn-tRNA(Asn) + diphosphate | cytoplasm | - | DED81 | -
r_0213: asparaginyl-tRNA synthetase, miotchondrial | ATP + L-asparagine + tRNA(Asn) => AMP + Asn-tRNA(Asn) + diphosphate | cytoplasm | - | SLM5 | -
r_0220: Aspartyl-tRNA synthetase | ATP + L-aspartate + tRNA(Asp) => AMP + Asp-tRNA(Asp) + diphosphate | cytoplasm | - | DPS1 | -
r_0313: cysteinyl-tRNA synthetase | ATP + L-cysteine + tRNA(Cys) => AMP + Cys-tRNA(Cys) + diphosphate | cytoplasm | - | CRS1 | -
r_0478: glutaminyl-tRNA synthetase | ATP + L-glutamine + tRNA(Gln) => AMP + diphosphate + Gln-tRNA(Gln) | cytoplasm | - | GLN4 | -
r_0479: glutamyl-tRNA synthetase | ATP + L-glutamate + tRNA(Glu) => AMP + diphosphate + Glu-tRNA(Glu) | cytoplasm | - | GUS1 | -
r_0480: glutamyl-tRNA synthetase | ATP + L-glutamate + tRNA(Glu) => AMP + diphosphate + Glu-tRNA(Glu) | cytoplasm | - | MSE1 | -
r_0539: histidyl-tRNA synthetase | ATP + L-histidine + tRNA(His) => AMP + diphosphate + His-tRNA(His) | cytoplasm | - | HTS1 | -
r_0540: histidyl-tRNA synthetase | ATP + L-histidine + tRNA(His) => AMP + diphosphate + His-tRNA(His) | cytoplasm | - | HTS1 | -
r_0665: isoleucyl-tRNA synthetase | ATP + L-isoleucine + tRNA(Ile) => AMP + diphosphate + Ile-tRNA(Ile) | cytoplasm | - | ILS1 | -
r_0701: leucyl-tRNA synthetase | ATP + L-leucine + tRNA(Leu) => AMP + diphosphate + Leu-tRNA(Leu) | cytoplasm | - | CDC60 | -
r_0711: lysyl-tRNA synthetase | ATP + L-lysine + tRNA(Lys) => AMP + diphosphate + Lys-tRNA(Lys) | cytoplasm | - | KRS1 | -
r_0712: lysyl-tRNA synthetase | ATP + L-lysine + tRNA(Lys) => AMP + diphosphate + Lys-tRNA(Lys) | cytoplasm | - | MSK1 | -
r_0729: methionyl-tRNA synthetase | ATP + L-methionine + tRNA(Met) => AMP + diphosphate + Met-tRNA(Met) | cytoplasm | - | MES1 | -
r_0852: phenylalanyl-tRNA synthetase | ATP + L-phenylalanine + tRNA(Phe) => AMP + diphosphate + Phe-tRNA(Phe) | cytoplasm | - | FRS2 and FRS1 | -
r_0941: prolyl-tRNA synthetase | ATP + L-proline + tRNA(Pro) => AMP + diphosphate + Pro-tRNA(Pro) | cytoplasm | - | YHR020W | -
r_0995: seryl-tRNA synthetase | ATP + L-serine + tRNA(Ser) => AMP + diphosphate + Ser-tRNA(Ser) | cytoplasm | - | SES1 or DIA4 | -
r_1042: threonyl-tRNA synthetase | ATP + L-threonine + tRNA(Thr) => AMP + diphosphate + Thr-tRNA(Thr) | cytoplasm | - | THS1 | -
r_1057: tryptophanyl-tRNA synthetase | ATP + L-tryptophan + tRNA(Trp) => AMP + diphosphate + Trp-tRNA(Trp) | cytoplasm | - | WRS1 | -
r_1089: valyl-tRNA synthetase | ATP + L-valine + tRNA(Val) => AMP + diphosphate + Val-tRNA(Val) | cytoplasm | - | VAS1 | -
r_1090: valyl-tRNA synthetase | ATP + L-valine + tRNA(Val) => AMP + diphosphate + Val-tRNA(Val) | cytoplasm | - | VAS1 | -
r_4218: D-aminoacyl-tRNA deacylase (DTD) (EC 3.1.1.96) (D-tyrosyl-tRNA(Tyr) deacylase) (Gly-tRNA(Ala) deacylase) (EC 3.1.1.-) | H2O + Glycyl-tRNA(Ala) <=> H+ + L-glycine + tRNA(Ala) | cytoplasm | - | DTD1 | -
r_0512: glycyl-tRNA synthetase | ATP + L-glycine + tRNA(Gly) => AMP + diphosphate + Gly-tRNA(Gly) | cytoplasm | - | GRS1 or GRS2 | -
r_0157: alanyl-tRNA synthetase | ATP + L-alanine + tRNA(Ala) => Ala-tRNA(Ala) + AMP + diphosphate | cytoplasm | - | ALA1 | -
r_4219: D-aminoacyl-tRNA deacylase (DTD) (EC 3.1.1.96) (D-tyrosyl-tRNA(Tyr) deacylase) (Gly-tRNA(Ala) deacylase) (EC 3.1.1.-) | H2O + D-tyrosyl-tRNA(Tyr) <=> H+ + tRNA(Tyr) + D-tyrosine | cytoplasm | - | DTD1 | -
r_1066: tyrosyl-tRNA synthetase | ATP + L-tyrosine + tRNA(Tyr) => AMP + diphosphate + Tyr-tRNA(Tyr) | cytoplasm | - | TYS1 | -